Achromobacter xylosoxidans GCA_001038045.1 (cristalzucsd/Achromobacter_xylosoxidans): Transport, Inner Membrane (part 1 of 3)
Organism: Achromobacter xylosoxidans
259 reactions and 213 genes.
The model file names no subsystems; reactions are grouped by the subsystem or pathway that their identifiers have in BiGG, VMH, KEGG or MetaCyc, so a group may be only a fragment of its pathway.

1. Sucrose transport via PEP:Pyr  (periplasm)
   Phosphoenolpyruvate [cytoplasm] + Sucrose [periplasm] -> Pyruvate [cytoplasm] + Sucrose 6-phosphate [cytoplasm]
   Genes: G_KMJ91419__46__1 [KMJ91419.1]
   MetaNetX MNXR104643

2. Pyruvate reversible transport via proton symport (periplasm)
   Pyruvate [periplasm] + H+ [periplasm] <-> H+ [cytoplasm] + Pyruvate [cytoplasm]
   MetaNetX MNXR103385

3. Taurine transport via ABC system (periplasm), EC 3.6.3.36
   ATP [cytoplasm] + H2O [cytoplasm] + Taurine [periplasm] -> H+ [cytoplasm] + ADP [cytoplasm] + Phosphate [cytoplasm] + Taurine [cytoplasm]
   Genes: G_KMJ91465__46__1 [KMJ91465.1] or G_KMJ91463__46__1 [KMJ91463.1] or G_KMJ92131__46__1 [KMJ92131.1] or G_KMJ91317__46__1 [KMJ91317.1] or G_KMJ92691__46__1 [KMJ92691.1]
   Rhea 14614, 14615; MetaNetX MNXR104732

4. 2-oxoglutarate reversible transport via symport (periplasm)
   H+ [periplasm] + 2-Oxoglutarate [periplasm] <-> 2-Oxoglutarate [cytoplasm] + H+ [cytoplasm]
   Genes: G_KMJ92022__46__1 [KMJ92022.1] or G_KMJ92022__46__1 [KMJ92022.1] or G_KMJ88353__46__1 [KMJ88353.1]
   Rhea 29011, 29013; MetaNetX MNXR95661

5. Trehalose transport via PEP:Pyr PTS (periplasm), EC 2.7.1.69
   Phosphoenolpyruvate [cytoplasm] + Trehalose [periplasm] -> Alpha,alpha'-Trehalose 6-phosphate [cytoplasm] + Pyruvate [cytoplasm]
   Genes: G_KMJ89049__46__1 [KMJ89049.1]
   MetaNetX MNXR104931

6. L-valine transport via ABC system (periplasm)
   L-Valine [periplasm] + ATP [cytoplasm] + H2O [cytoplasm] -> H+ [cytoplasm] + ADP [cytoplasm] + Phosphate [cytoplasm] + L-Valine [cytoplasm]
   Genes: (G_KMJ90409__46__1 [KMJ90409.1] or G_KMJ87561__46__1 [KMJ87561.1] or G_KMJ87561__46__1 [KMJ87561.1] or G_KMJ88962__46__1 [KMJ88962.1] or G_KMJ91954__46__1 [KMJ91954.1] or G_KMJ90928__46__1 [KMJ90928.1] or G_KMJ90961__46__1 [KMJ90961.1]) and (G_KMJ87560__46__1 [KMJ87560.1] or G_KMJ88963__46__1 [KMJ88963.1] or G_KMJ91955__46__1 [KMJ91955.1] or G_KMJ92646__46__1 [KMJ92646.1] or G_KMJ90927__46__1 [KMJ90927.1] or G_KMJ90960__46__1 [KMJ90960.1]) and (G_KMJ87559__46__1 [KMJ87559.1] or G_KMJ91956__46__1 [KMJ91956.1] or G_KMJ90926__46__1 [KMJ90926.1]) and (G_KMJ87558__46__1 [KMJ87558.1] or G_KMJ91957__46__1 [KMJ91957.1] or G_KMJ90925__46__1 [KMJ90925.1]) and (G_KMJ87557__46__1 [KMJ87557.1] or G_KMJ87548__46__1 [KMJ87548.1])
   Rhea 29805, 29803; MetaNetX MNXR105187

7. Acetoacetate transport via proton symport  (periplasm)
   H+ [periplasm] + Acetoacetate [periplasm] <-> H+ [cytoplasm] + Acetoacetate [cytoplasm]
   Genes: G_KMJ90943__46__1 [KMJ90943.1]
   MetaNetX MNXR95207

8. N-acetyl-D-mannosamine transport via PTS  (periplasm)
   Phosphoenolpyruvate [cytoplasm] + N-Acetyl-D-mannosamine [periplasm] -> N-Acetyl-D-mannosamine 6-phosphate [cytoplasm] + Pyruvate [cytoplasm]
   MetaNetX MNXR95275

9. Na+/Acetate symport (periplasm)
   Sodium [periplasm] + Acetate [periplasm] -> Acetate [cytoplasm] + Sodium [cytoplasm]
   Genes: G_KMJ89322__46__1 [KMJ89322.1]
   MetaNetX MNXR95430

10. Acetate reversible transport via proton symport (periplasm)
   H+ [periplasm] + Acetate [periplasm] <-> Acetate [cytoplasm] + H+ [cytoplasm]
   Genes: G_KMJ88098__46__1 [KMJ88098.1]
   MetaNetX MNXR95429

11. Adenine transport via proton symport (reversible) (periplasm)
   H+ [periplasm] + Adenine [periplasm] <-> H+ [cytoplasm] + Adenine [cytoplasm]
   Genes: G_KMJ90860__46__1 [KMJ90860.1] or G_KMJ89001__46__1 [KMJ89001.1] or G_KMJ89001__46__1 [KMJ89001.1]
   Rhea 28722, 28720; MetaNetX MNXR95446

12. CO2 transporter via diffusion (periplasm)
   CO2 [periplasm] <-> CO2 [cytoplasm]
   Genes: none (spontaneous)
   MetaNetX MNXR96810

13. L-alanine transport via ABC system (periplasm)
   ATP [cytoplasm] + H2O [cytoplasm] + L-Alanine [periplasm] -> H+ [cytoplasm] + ADP [cytoplasm] + Phosphate [cytoplasm] + L-Alanine [cytoplasm]
   Genes: (G_KMJ90409__46__1 [KMJ90409.1] or G_KMJ87561__46__1 [KMJ87561.1] or G_KMJ87561__46__1 [KMJ87561.1] or G_KMJ88962__46__1 [KMJ88962.1] or G_KMJ91954__46__1 [KMJ91954.1] or G_KMJ90928__46__1 [KMJ90928.1] or G_KMJ90961__46__1 [KMJ90961.1]) and (G_KMJ87560__46__1 [KMJ87560.1] or G_KMJ88963__46__1 [KMJ88963.1] or G_KMJ91955__46__1 [KMJ91955.1] or G_KMJ92646__46__1 [KMJ92646.1] or G_KMJ90927__46__1 [KMJ90927.1] or G_KMJ90960__46__1 [KMJ90960.1]) and (G_KMJ87559__46__1 [KMJ87559.1] or G_KMJ91956__46__1 [KMJ91956.1] or G_KMJ90926__46__1 [KMJ90926.1]) and (G_KMJ87558__46__1 [KMJ87558.1] or G_KMJ91957__46__1 [KMJ91957.1] or G_KMJ90925__46__1 [KMJ90925.1]) and (G_KMJ87557__46__1 [KMJ87557.1] or G_KMJ87548__46__1 [KMJ87548.1])
   MetaNetX MNXR95703

14. L-ascorbate transport via PEP:Pyr PTS (periplasm)
   Phosphoenolpyruvate [cytoplasm] + L-Ascorbate [periplasm] -> L-ascorbate-6-phosphate [cytoplasm] + Pyruvate [cytoplasm]
   Genes: G_KMJ87460__46__1 [KMJ87460.1]
   MetaNetX MNXR138069

15. L-aspartate transport via ABC system (periplasm), EC 3.6.3.21
   ATP [cytoplasm] + L-Aspartate [periplasm] + H2O [cytoplasm] -> H+ [cytoplasm] + L-Aspartate [cytoplasm] + ADP [cytoplasm] + Phosphate [cytoplasm]
   Genes: (G_KMJ89672__46__1 [KMJ89672.1] or G_KMJ88469__46__1 [KMJ88469.1] or G_KMJ91507__46__1 [KMJ91507.1]) and (G_KMJ89670__46__1 [KMJ89670.1] or G_KMJ88470__46__1 [KMJ88470.1] or G_KMJ88131__46__1 [KMJ88131.1] or G_KMJ90873__46__1 [KMJ90873.1] or G_KMJ91058__46__1 [KMJ91058.1]) and (G_KMJ89671__46__1 [KMJ89671.1] or G_KMJ88661__46__1 [KMJ88661.1] or G_KMJ87303__46__1 [KMJ87303.1] or G_KMJ91303__46__1 [KMJ91303.1]) and G_KMJ89673__46__1 [KMJ89673.1]
   Rhea 29039, 29040; MetaNetX MNXR96103

16. L-aspartate uptake via facillitated diffusion
   L-Aspartate [periplasm] <-> L-Aspartate [cytoplasm]
   Genes: G_KMJ92851__46__1 [KMJ92851.1]

17. L-aspartate transport in via proton symport (periplasm)
   H+ [periplasm] + L-Aspartate [periplasm] -> H+ [cytoplasm] + L-Aspartate [cytoplasm]
   Genes: G_KMJ87750__46__1 [KMJ87750.1]
   MetaNetX MNXR96106

18. Guanine transport via diffusion (periplasm)
   Guanine [periplasm] <-> Guanine [cytoplasm]
   Genes: G_KMJ89001__46__1 [KMJ89001.1]
   MetaNetX MNXR100465

19. Aspartate transport via proton symport (2 H) (periplasm)
   2 H+ [periplasm] + L-Aspartate [periplasm] -> 2 H+ [cytoplasm] + L-Aspartate [cytoplasm]
   Genes: G_KMJ87750__46__1 [KMJ87750.1]
   Rhea 29288, 29289; MetaNetX MNXR96104

20. Hypoxanthine transport (periplasm)
   Hypoxanthine [periplasm] <-> Hypoxanthine [cytoplasm]
   Genes: G_KMJ89001__46__1 [KMJ89001.1]
   MetaNetX MNXR100749

21. Nicotinic acid uptake (periplasm)
   Nicotinate [periplasm] -> Nicotinate [cytoplasm]
   MetaNetX MNXR101808

22. Carnitine/butyrobetaine antiporter (periplasm)
   Gamma-butyrobetaine [cytoplasm] + L-Carnitine [periplasm] -> Gamma-butyrobetaine [periplasm] + L-Carnitine [cytoplasm]
   Genes: G_KMJ90039__46__1 [KMJ90039.1]
   Rhea 29427, 29430; MetaNetX MNXR96908

23. D-fructose transport via PEP:Pyr PTS (periplasm)
   Phosphoenolpyruvate [cytoplasm] + D-Fructose [periplasm] -> D-Fructose 1-phosphate [cytoplasm] + Pyruvate [cytoplasm]
   Genes: G_KMJ87460__46__1 [KMJ87460.1] and G_KMJ87459__46__1 [KMJ87459.1]
   MetaNetX MNXR99661

24. Fumarate transport via proton symport (2 H) (periplasm)
   Fumarate [periplasm] + 2 H+ [periplasm] -> 2 H+ [cytoplasm] + Fumarate [cytoplasm]
   Genes: G_KMJ87750__46__1 [KMJ87750.1]
   Rhea 29332, 29334; MetaNetX MNXR99711

25. Fumarate transport via diffusion in (periplasm)
   Fumarate [periplasm] <-> Fumarate [cytoplasm]
   Genes: G_KMJ92851__46__1 [KMJ92851.1]

26. Succinate:fumarate antiporter (periplasm)
   Fumarate [periplasm] + Succinate [cytoplasm] <-> Succinate [periplasm] + Fumarate [cytoplasm]
   Rhea 29326, 29324; MetaNetX MNXR104633

27. Succinate transport via proton symport (2 H) (periplasm)
   2 H+ [periplasm] + Succinate [periplasm] -> 2 H+ [cytoplasm] + Succinate [cytoplasm]
   Genes: G_KMJ87750__46__1 [KMJ87750.1] or G_KMJ88199__46__1 [KMJ88199.1]
   Rhea 29305, 29306; MetaNetX MNXR104620

28. Tartrate/succinate antiporter (periplasm)
   L-tartrate [periplasm] + Succinate [cytoplasm] <-> L-tartrate [cytoplasm] + Succinate [periplasm]
   Genes: G_KMJ91097__46__1 [KMJ91097.1]
   Rhea 29259, 29260; MetaNetX MNXR104723

29. Succinate:malate antiporter (periplasm)
   L-Malate [periplasm] + Succinate [cytoplasm] <-> Succinate [periplasm] + L-Malate [cytoplasm]
   Rhea 29329, 29327; MetaNetX MNXR97456

30. Succinate transport via diffusion in (periplasm)
   Succinate [periplasm] <-> Succinate [cytoplasm]
   Genes: G_KMJ92851__46__1 [KMJ92851.1]

31. Citrate transport via succinate antiport (periplasm)
   Citrate [periplasm] + Succinate [cytoplasm] -> Succinate [periplasm] + Citrate [cytoplasm]
   Genes: G_KMJ91097__46__1 [KMJ91097.1]
   Rhea 28837, 28836; MetaNetX MNXR96752

32. Cytosine transport in via proton symport (periplasm)
   H+ [periplasm] + Cytosine [periplasm] -> H+ [cytoplasm] + Cytosine [cytoplasm]
   Rhea 29937, 29935; MetaNetX MNXR96929

33. Acetaldehyde reversible transport (periplasm)
   Acetaldehyde [periplasm] <-> Acetaldehyde [cytoplasm]
   Genes: none (spontaneous)
   MetaNetX MNXR95212

34. 2-dehydro-3-deoxy-D-gluconate transport via proton symport, reversible (periplasm)
   H+ [periplasm] + 2-Dehydro-3-deoxy-D-gluconate [periplasm] <-> 2-Dehydro-3-deoxy-D-gluconate [cytoplasm] + H+ [cytoplasm]
   Genes: G_KMJ92817__46__1 [KMJ92817.1]
   Rhea 29945, 29943; MetaNetX MNXR138207

35. Butanesulfonate transport via ABC system (periplasm)
   ATP [cytoplasm] + Butanesulfonate [periplasm] + H2O [cytoplasm] -> H+ [cytoplasm] + ADP [cytoplasm] + Phosphate [cytoplasm] + Butanesulfonate [cytoplasm]
   Genes: (G_KMJ88677__46__1 [KMJ88677.1] and G_KMJ88653__46__1 [KMJ88653.1] and G_KMJ88655__46__1 [KMJ88655.1]) or (G_KMJ91465__46__1 [KMJ91465.1] and G_KMJ91463__46__1 [KMJ91463.1] and (G_KMJ91464__46__1 [KMJ91464.1] or G_KMJ91464__46__1 [KMJ91464.1]))
   MetaNetX MNXR96350

36. Butyrate transport via proton symport, reversible (periplasm)
   H+ [periplasm] + Butyrate (n-C4:0) [periplasm] <-> H+ [cytoplasm] + Butyrate (n-C4:0) [cytoplasm]
   Genes: G_KMJ90943__46__1 [KMJ90943.1]
   MetaNetX MNXR96353

37. Enterochelin transport (secretion)
   H+ [periplasm] + Enterochelin [cytoplasm] -> H+ [cytoplasm] + Enterochelin [periplasm]
   Genes: G_KMJ89757__46__1 [KMJ89757.1]
   Rhea 29435, 29438; MetaNetX MNXR99550

38. Sulfoacetate transport via ABC system (periplasm)
   ATP [cytoplasm] + Sulfoacetate [periplasm] + H2O [cytoplasm] -> H+ [cytoplasm] + Sulfoacetate [cytoplasm] + ADP [cytoplasm] + Phosphate [cytoplasm]
   Genes: (G_KMJ88677__46__1 [KMJ88677.1] and G_KMJ88653__46__1 [KMJ88653.1] and G_KMJ88655__46__1 [KMJ88655.1]) or G_KMJ91317__46__1 [KMJ91317.1] or G_KMJ92691__46__1 [KMJ92691.1]
   MetaNetX MNXR104645

39. L-carnitine/D-carnitine antiporter (periplasm)
   L-Carnitine [periplasm] + D-Carnitine [cytoplasm] -> D-Carnitine [periplasm] + L-Carnitine [cytoplasm]
   Genes: G_KMJ90039__46__1 [KMJ90039.1]
   MetaNetX MNXR96909

40. Phenylacetaldehyde reversible transport via proton symport (periplasm)
   H+ [periplasm] + Phenylacetaldehyde [periplasm] <-> H+ [cytoplasm] + Phenylacetaldehyde [cytoplasm]
   MetaNetX MNXR102313

41. Isethionate transport via ABC system (periplasm)
   Isethionic acid [periplasm] + ATP [cytoplasm] + H2O [cytoplasm] -> H+ [cytoplasm] + ADP [cytoplasm] + Phosphate [cytoplasm] + Isethionic acid [cytoplasm]
   Genes: (G_KMJ91465__46__1 [KMJ91465.1] and G_KMJ91463__46__1 [KMJ91463.1] and (G_KMJ91464__46__1 [KMJ91464.1] or G_KMJ91464__46__1 [KMJ91464.1])) or (G_KMJ88677__46__1 [KMJ88677.1] and G_KMJ88653__46__1 [KMJ88653.1] and G_KMJ88655__46__1 [KMJ88655.1]) or G_KMJ91317__46__1 [KMJ91317.1]
   MetaNetX MNXR100880

42. Na+/myo-inositol symporter (periplasm)
   Sodium [periplasm] + Myo-Inositol [periplasm] -> Myo-Inositol [cytoplasm] + Sodium [cytoplasm]
   MetaNetX MNXR100840

43. Methanesulfonate transport via ABC system (periplasm)
   ATP [cytoplasm] + H2O [cytoplasm] + Methanesulfonate [periplasm] -> H+ [cytoplasm] + ADP [cytoplasm] + Phosphate [cytoplasm] + Methanesulfonate [cytoplasm]
   Genes: (G_KMJ88677__46__1 [KMJ88677.1] and G_KMJ88653__46__1 [KMJ88653.1] and G_KMJ88655__46__1 [KMJ88655.1]) or G_KMJ92691__46__1 [KMJ92691.1] or G_KMJ91317__46__1 [KMJ91317.1]
   MetaNetX MNXR101741

44. Formaldehyde transport via diffusion (periplasm)
   Formaldehyde [periplasm] <-> Formaldehyde [cytoplasm]
   Genes: none (spontaneous)
   MetaNetX MNXR99238

45. Shikimate transport in via proton symport (periplasm)
   H+ [periplasm] + Shikimate [periplasm] -> H+ [cytoplasm] + Shikimate [cytoplasm]
   Genes: G_KMJ88731__46__1 [KMJ88731.1]
   Rhea 28973, 28972; MetaNetX MNXR104393

46. L-lactate reversible transport via proton symport (periplasm)
   H+ [periplasm] + L-Lactate [periplasm] <-> H+ [cytoplasm] + L-Lactate [cytoplasm]
   Rhea 29418, 29415; MetaNetX MNXR101277

47. Malate transport via proton symport (2 H) (periplasm)
   2 H+ [periplasm] + L-Malate [periplasm] -> 2 H+ [cytoplasm] + L-Malate [cytoplasm]
   Genes: G_KMJ87750__46__1 [KMJ87750.1]
   Rhea 29341, 29340; MetaNetX MNXR101370

48. Malate transport via proton symport (3 H) (periplasm)
   3 H+ [periplasm] + L-Malate [periplasm] -> 3 H+ [cytoplasm] + L-Malate [cytoplasm]
   Genes: G_KMJ89404__46__1 [KMJ89404.1] or G_KMJ88377__46__1 [KMJ88377.1] or G_KMJ89596__46__1 [KMJ89596.1] or G_KMJ89800__46__1 [KMJ89800.1] or G_KMJ91480__46__1 [KMJ91480.1]
   MetaNetX MNXR101371

49. 2-O-alpha-mannosyl-D-glycerate transport via PEP:Pyr PTS (periplasm)
   Phosphoenolpyruvate [cytoplasm] + 2(alpha-D-Mannosyl)-D-glycerate [periplasm] -> 2(alpha-D-Mannosyl-6-phosphate)-D-glycerate [cytoplasm] + Pyruvate [cytoplasm]
   Genes: G_KMJ91082__46__1 [KMJ91082.1] and G_KMJ87460__46__1 [KMJ87460.1]
   MetaNetX MNXR101394

50. Mannitol transport via PEP:Pyr PTS (periplasm)
   Phosphoenolpyruvate [cytoplasm] + D-Mannitol [periplasm] -> D-Mannitol 1-phosphate [cytoplasm] + Pyruvate [cytoplasm]
   Genes: G_KMJ87460__46__1 [KMJ87460.1]
   MetaNetX MNXR101677

51. NMN permease (periplasm)
   NMN [periplasm] -> NMN [cytoplasm]
   Genes: G_KMJ88806__46__1 [KMJ88806.1] or G_KMJ90309__46__1 [KMJ90309.1]
   Rhea 28485, 28483; MetaNetX MNXR101972

52. Pantothenate sodium symporter (periplasm)
   (R)-Pantothenate [periplasm] + Sodium [periplasm] -> (R)-Pantothenate [cytoplasm] + Sodium [cytoplasm]
   Rhea 29927, 29930; MetaNetX MNXR103054

53. D-methionine transport via ABC system (periplasm)
   ATP [cytoplasm] + H2O [cytoplasm] + D-Methionine [periplasm] -> H+ [cytoplasm] + D-Methionine [cytoplasm] + ADP [cytoplasm] + Phosphate [cytoplasm]
   Genes: ((G_KMJ88657__46__1 [KMJ88657.1] or G_KMJ88649__46__1 [KMJ88649.1] or G_KMJ89550__46__1 [KMJ89550.1] or G_KMJ92670__46__1 [KMJ92670.1] or G_KMJ92084__46__1 [KMJ92084.1] or G_KMJ90980__46__1 [KMJ90980.1] or G_KMJ91093__46__1 [KMJ91093.1]) and (G_KMJ88651__46__1 [KMJ88651.1] or G_KMJ89552__46__1 [KMJ89552.1] or G_KMJ89552__46__1 [KMJ89552.1])) or G_KMJ88650__46__1 [KMJ88650.1] or G_KMJ89551__46__1 [KMJ89551.1] or G_KMJ92082__46__1 [KMJ92082.1]
   Rhea 29770, 29767; MetaNetX MNXR101472

54. L-idonate transport via proton symport, reversible (periplasm), EC 3.6.3
   H+ [periplasm] + L-Idonate [periplasm] <-> H+ [cytoplasm] + L-Idonate [cytoplasm]
   Genes: G_KMJ89815__46__1 [KMJ89815.1]
   Rhea 29572, 29573; MetaNetX MNXR100803

55. L-isoleucine transport via ABC system (periplasm)
   ATP [cytoplasm] + L-Isoleucine [periplasm] + H2O [cytoplasm] -> H+ [cytoplasm] + ADP [cytoplasm] + Phosphate [cytoplasm] + L-Isoleucine [cytoplasm]
   Genes: (G_KMJ90409__46__1 [KMJ90409.1] or G_KMJ87561__46__1 [KMJ87561.1] or G_KMJ87561__46__1 [KMJ87561.1] or G_KMJ88962__46__1 [KMJ88962.1] or G_KMJ91954__46__1 [KMJ91954.1] or G_KMJ90928__46__1 [KMJ90928.1] or G_KMJ90961__46__1 [KMJ90961.1]) and (G_KMJ87560__46__1 [KMJ87560.1] or G_KMJ88963__46__1 [KMJ88963.1] or G_KMJ91955__46__1 [KMJ91955.1] or G_KMJ92646__46__1 [KMJ92646.1] or G_KMJ90927__46__1 [KMJ90927.1] or G_KMJ90960__46__1 [KMJ90960.1]) and (G_KMJ87559__46__1 [KMJ87559.1] or G_KMJ91956__46__1 [KMJ91956.1] or G_KMJ90926__46__1 [KMJ90926.1]) and (G_KMJ87558__46__1 [KMJ87558.1] or G_KMJ91957__46__1 [KMJ91957.1] or G_KMJ90925__46__1 [KMJ90925.1]) and (G_KMJ87557__46__1 [KMJ87557.1] or G_KMJ87548__46__1 [KMJ87548.1])
   Rhea 29820, 29819; MetaNetX MNXR100821

56. Indole transport via proton symport, irreversible (periplasm)
   H+ [cytoplasm] + Indole [cytoplasm] -> H+ [periplasm] + Indole [periplasm]
   Genes: G_KMJ89216__46__1 [KMJ89216.1] and G_KMJ89217__46__1 [KMJ89217.1] and G_KMJ88493__46__1 [KMJ88493.1]
   Rhea 29228, 29227; MetaNetX MNXR100835

57. L-proline transport via ABC system (periplasm)
   ATP [cytoplasm] + L-Proline [periplasm] + H2O [cytoplasm] -> H+ [cytoplasm] + ADP [cytoplasm] + Phosphate [cytoplasm] + L-Proline [cytoplasm]
   Genes: G_KMJ92639__46__1 [KMJ92639.1] and G_KMJ92640__46__1 [KMJ92640.1]
   Rhea 29816, 29817; MetaNetX MNXR103210

58. Putrescine transport via ABC system (periplasm), EC 3.6.3.31
   Putrescine [periplasm] + ATP [cytoplasm] + H2O [cytoplasm] -> H+ [cytoplasm] + ADP [cytoplasm] + Phosphate [cytoplasm] + Putrescine [cytoplasm]
   Genes: G_KMJ88032__46__1 [KMJ88032.1] and (G_KMJ88033__46__1 [KMJ88033.1] or G_KMJ89260__46__1 [KMJ89260.1]) and G_KMJ88035__46__1 [KMJ88035.1] and G_KMJ88034__46__1 [KMJ88034.1]
   Rhea 29998, 29996; MetaNetX MNXR103338

59. Putrescine/ornithine antiporter (periplasm)
   Putrescine [periplasm] + Ornithine [cytoplasm] <-> Ornithine [periplasm] + Putrescine [cytoplasm]
   Genes: G_KMJ89471__46__1 [KMJ89471.1]
   Rhea 28828, 28830; MetaNetX MNXR103336

60. Ornithine transport via ABC system (periplasm), EC 3.6.3.21
   ATP [cytoplasm] + Ornithine [periplasm] + H2O [cytoplasm] -> H+ [cytoplasm] + ADP [cytoplasm] + Phosphate [cytoplasm] + Ornithine [cytoplasm]
   Genes: G_KMJ91940__46__1 [KMJ91940.1] and G_KMJ88019__46__1 [KMJ88019.1] and G_KMJ87988__46__1 [KMJ87988.1]
   Rhea 29883, 29885; MetaNetX MNXR102222

61. L-carnitine transport via ABC system (periplasm)
   ATP [cytoplasm] + L-Carnitine [periplasm] + H2O [cytoplasm] -> H+ [cytoplasm] + ADP [cytoplasm] + Phosphate [cytoplasm] + L-Carnitine [cytoplasm]
   Genes: G_KMJ92639__46__1 [KMJ92639.1] and G_KMJ92640__46__1 [KMJ92640.1]
   Rhea 38719, 38722; MetaNetX MNXR96905

62. Crotonobetaine transport via ABC system (periplasm)
   Crotonobetaine [periplasm] + ATP [cytoplasm] + H2O [cytoplasm] -> H+ [cytoplasm] + Crotonobetaine [cytoplasm] + ADP [cytoplasm] + Phosphate [cytoplasm]
   Genes: (G_KMJ92641__46__1 [KMJ92641.1] or G_KMJ90098__46__1 [KMJ90098.1]) and G_KMJ92639__46__1 [KMJ92639.1]
   MetaNetX MNXR96938

63. D-fructuronate transport via proton symport, reversible (periplasm)
   H+ [periplasm] + D-Fructuronate [periplasm] <-> H+ [cytoplasm] + D-Fructuronate [cytoplasm]
   Genes: G_KMJ89815__46__1 [KMJ89815.1]
   Rhea 28871, 28873; MetaNetX MNXR99658

64. S-methylmethionine permease (periplasm)
   H+ [periplasm] + S-Methyl-L-methionine [periplasm] -> H+ [cytoplasm] + S-Methyl-L-methionine [cytoplasm]
   Genes: G_KMJ87516__46__1 [KMJ87516.1]
   MetaNetX MNXR101658

65. Glycolate transport via sodium symport (periplasm)
   Sodium [periplasm] + Glycolate [periplasm] -> Glycolate [cytoplasm] + Sodium [cytoplasm]
   Genes: G_KMJ89322__46__1 [KMJ89322.1]
   MetaNetX MNXR100335

66. Glycolate transport via proton symport, reversible (periplasm)
   H+ [periplasm] + Glycolate [periplasm] <-> H+ [cytoplasm] + Glycolate [cytoplasm]
   Rhea 29414, 29413; MetaNetX MNXR100334

67. Glycerol transport via channel (periplasm)
   Glycerol [cytoplasm] <-> Glycerol [periplasm]
   Rhea 29676, 29678; MetaNetX MNXR100343

68. H2O transport via diffusion (periplasm)
   H2O [periplasm] <-> H2O [cytoplasm]
   Genes: G_KMJ91903__46__1 [KMJ91903.1]
   Rhea 29668, 29669; MetaNetX MNXR98641

69. L-glutamine transport via ABC system (periplasm), EC 3.6.3.21
   ATP [cytoplasm] + L-Glutamine [periplasm] + H2O [cytoplasm] -> H+ [cytoplasm] + ADP [cytoplasm] + Phosphate [cytoplasm] + L-Glutamine [cytoplasm]
   Genes: G_KMJ88950__46__1 [KMJ88950.1] and G_KMJ88949__46__1 [KMJ88949.1] and G_KMJ88951__46__1 [KMJ88951.1]
   Rhea 29895, 29897; MetaNetX MNXR100258

70. L-glutamate transport via ABC system (periplasm), EC 3.6.3.21
   ATP [cytoplasm] + H2O [cytoplasm] + L-Glutamate [periplasm] -> H+ [cytoplasm] + ADP [cytoplasm] + Phosphate [cytoplasm] + L-Glutamate [cytoplasm]
   Genes: G_KMJ89672__46__1 [KMJ89672.1] and G_KMJ89670__46__1 [KMJ89670.1] and G_KMJ89671__46__1 [KMJ89671.1] and G_KMJ89673__46__1 [KMJ89673.1]
   Rhea 29038, 29035; MetaNetX MNXR100299

71. 4-aminobutyrate/glutamate antiport (periplasm)
   4-Aminobutanoate [cytoplasm] + L-Glutamate [periplasm] <-> 4-Aminobutanoate [periplasm] + L-Glutamate [cytoplasm]
   Genes: G_KMJ87983__46__1 [KMJ87983.1]
   Rhea 28919, 28920; MetaNetX MNXR100276

72. 4-aminobutyrate transport in via proton symport (periplasm)
   H+ [periplasm] + 4-Aminobutanoate [periplasm] -> H+ [cytoplasm] + 4-Aminobutanoate [cytoplasm]
   Genes: G_KMJ92257__46__1 [KMJ92257.1]
   Rhea 28916, 28917; MetaNetX MNXR94994

73. L-glutamate transport via proton symport, reversible (periplasm)
   H+ [periplasm] + L-Glutamate [periplasm] <-> H+ [cytoplasm] + L-Glutamate [cytoplasm]
   Genes: G_KMJ87750__46__1 [KMJ87750.1]
   MetaNetX MNXR100300

74. L-histidine transport via ABC system (periplasm), EC 3.6.3.21
   L-Histidine [periplasm] + ATP [cytoplasm] + H2O [cytoplasm] -> H+ [cytoplasm] + ADP [cytoplasm] + Phosphate [cytoplasm] + L-Histidine [cytoplasm]
   Genes: (G_KMJ91940__46__1 [KMJ91940.1] and G_KMJ88019__46__1 [KMJ88019.1]) or G_KMJ87988__46__1 [KMJ87988.1] or G_KMJ87989__46__1 [KMJ87989.1]
   Rhea 29893, 29894; MetaNetX MNXR100644

75. Na+/glutamate symport (periplasm)
   Sodium [periplasm] + L-Glutamate [periplasm] -> L-Glutamate [cytoplasm] + Sodium [cytoplasm]
   Genes: G_KMJ87623__46__1 [KMJ87623.1]
   Rhea 29034, 29033; MetaNetX MNXR100285

76. Glyceraldehyde facilitated diffusion (periplasm)
   D-Glyceraldehyde [periplasm] <-> D-Glyceraldehyde [cytoplasm]
   Genes: G_KMJ91903__46__1 [KMJ91903.1]
   MetaNetX MNXR100311

77. 1,4-alpha-D-glucan transport via ABC system (periplasm)
   1,4-alpha-D-glucan [periplasm] + ATP [cytoplasm] + H2O [cytoplasm] -> H+ [cytoplasm] + ADP [cytoplasm] + Phosphate [cytoplasm] + 1,4-alpha-D-glucan [cytoplasm]
   Genes: G_KMJ87551__46__1 [KMJ87551.1] and G_KMJ87553__46__1 [KMJ87553.1]
   MetaNetX MNXR94693

78. D-galacturonate transport via proton symport, reversible (periplasm)
   H+ [periplasm] + D-Galacturonate [periplasm] <-> H+ [cytoplasm] + D-Galacturonate [cytoplasm]
   Genes: G_KMJ90851__46__1 [KMJ90851.1] or G_KMJ90720__46__1 [KMJ90720.1]
   MetaNetX MNXR100020

79. D-gluconate transport via proton symport, reversible (periplasm)
   H+ [periplasm] + D-Gluconate [periplasm] <-> H+ [cytoplasm] + D-Gluconate [cytoplasm]
   Genes: G_KMJ89815__46__1 [KMJ89815.1]
   Rhea 28834, 28831; MetaNetX MNXR100209

80. D-glucose transport via PEP:Pyr PTS (periplasm)
   Phosphoenolpyruvate [cytoplasm] + D-Glucose [periplasm] -> D-Glucose 6-phosphate [cytoplasm] + Pyruvate [cytoplasm]
   Genes: G_KMJ87460__46__1 [KMJ87460.1]
   MetaNetX MNXR100237

81. Urea transport via facilitate diffusion (periplasm)
   Urea [periplasm] <-> Urea [cytoplasm]
   Genes: G_KMJ91458__46__1 [KMJ91458.1]
   Rhea 32802, 32799; MetaNetX MNXR105156

82. Xanthine transport in via proton symport (periplasm)
   H+ [periplasm] + Xanthine [periplasm] -> H+ [cytoplasm] + Xanthine [cytoplasm]
   Genes: G_KMJ90860__46__1 [KMJ90860.1]
   Rhea 29663, 29665; MetaNetX MNXR105227

83. Sn-Glycerol 3-phosphate transport via ABC system (periplasm), EC 3.6.3.20
   ATP [cytoplasm] + H2O [cytoplasm] + Glycerol 3-phosphate [periplasm] -> H+ [cytoplasm] + Glycerol 3-phosphate [cytoplasm] + ADP [cytoplasm] + Phosphate [cytoplasm]
   Genes: G_KMJ87554__46__1 [KMJ87554.1] and G_KMJ87551__46__1 [KMJ87551.1] and G_KMJ87552__46__1 [KMJ87552.1] and G_KMJ87553__46__1 [KMJ87553.1]
   Rhea 21669, 21670; MetaNetX MNXR100320

84. D-glucuronate transport via proton symport, reversible (periplasm)
   H+ [periplasm] + D-Glucuronate [periplasm] <-> H+ [cytoplasm] + D-Glucuronate [cytoplasm]
   Genes: G_KMJ92817__46__1 [KMJ92817.1]
   Rhea 28956, 28958; MetaNetX MNXR100234

85. N-acetylmuramate transport via PEP:Pyr PTS (periplasm)
   Phosphoenolpyruvate [cytoplasm] + N-Acetylmuramate [periplasm] -> N-acetylmuramate 6-phosphate [cytoplasm] + Pyruvate [cytoplasm]
   Genes: G_KMJ87460__46__1 [KMJ87460.1]
   MetaNetX MNXR95278

86. Guanine transport in via proton symport (periplasm)
   H+ [periplasm] + Guanine [periplasm] -> H+ [cytoplasm] + Guanine [cytoplasm]
   Genes: G_KMJ90860__46__1 [KMJ90860.1]
   MetaNetX MNXR100466

87. Aerobactin transport via ABC system (periplasm)
   ATP [cytoplasm] + Aerobactin [periplasm] + H2O [cytoplasm] -> H+ [cytoplasm] + ADP [cytoplasm] + Phosphate [cytoplasm] + Aerobactin [cytoplasm]
   Genes: G_KMJ87972__46__1 [KMJ87972.1] or G_KMJ92698__46__1 [KMJ92698.1]
   MetaNetX MNXR95927

88. H2s transport (periplasm)
   Hydrogen sulfide [cytoplasm] -> Hydrogen sulfide [periplasm]
   Genes: none (spontaneous)
   MetaNetX MNXR100494

89. D-mannose transport via PEP:Pyr PTS (periplasm)
   D-Mannose [periplasm] + Phosphoenolpyruvate [cytoplasm] -> D-Mannose 6-phosphate [cytoplasm] + Pyruvate [cytoplasm]
   Genes: G_KMJ87460__46__1 [KMJ87460.1]
   MetaNetX MNXR101401

90. Maltose transport via PEP:Pyr PTS (periplasm)
   Maltose [periplasm] + Phosphoenolpyruvate [cytoplasm] -> Maltose 6'-phosphate [cytoplasm] + Pyruvate [cytoplasm]
   Genes: G_KMJ87460__46__1 [KMJ87460.1]
   MetaNetX MNXR101363

91. L-homoserineserine efflux via proton symport
   H+ [periplasm] + L-Homoserine [cytoplasm] -> H+ [cytoplasm] + L-Homoserine [periplasm]
   Genes: G_KMJ90989__46__1 [KMJ90989.1] or G_KMJ90987__46__1 [KMJ90987.1] or G_KMJ89742__46__1 [KMJ89742.1] or G_KMJ89772__46__1 [KMJ89772.1] or G_KMJ89799__46__1 [KMJ89799.1] or G_KMJ87608__46__1 [KMJ87608.1] or G_KMJ88812__46__1 [KMJ88812.1] or G_KMJ92112__46__1 [KMJ92112.1] or G_KMJ92526__46__1 [KMJ92526.1] or G_KMJ90987__46__1 [KMJ90987.1] or G_KMJ91044__46__1 [KMJ91044.1] or G_KMJ91044__46__1 [KMJ91044.1]
   Rhea 29004, 29003; MetaNetX MNXR100676